L-arginine biosynthesis III (via N-acetyl-L-citrulline) in an organism or community that the file does not name
Subsystem of output_pathwaytools_CFT073 (PaulineGHG/aucomana), a genome-scale metabolic model of an organism or community that the file does not name. It holds 8 reactions and 9 genes.

1. Acetylornithine aminotransferase (ACETYLORNTRANSAM-RXN)
   2-oxoglutarate + N-acetyl-L-ornithine <=> N-acetyl-L-glutamate 5-semialdehyde + L-glutamate  (cytosol)
   Genes: c4134

2. N-acetyl-gamma-glutamyl-phosphate reductase (N-ACETYLGLUTPREDUCT-RXN)
   N-acetyl-L-glutamate 5-semialdehyde + NADP+ + phosphate <=> H+ + N-acetylglutamyl-phosphate + NADPH  (cytosol)
   Genes: c4917

3. Acetylglutamate kinase (ACETYLGLUTKIN-RXN)
   N-acetyl-L-glutamate + ATP <=> N-acetylglutamyl-phosphate + ADP  (cytosol)
   Genes: c4918

4. Amino-acid acetyltransferase (N-ACETYLTRANSFER-RXN)
   L-glutamate + acetyl-CoA <=> H+ + N-acetyl-L-glutamate + CoA  (cytosol)
   Genes: c3412

5. Carbamoyl-phosphate synthase (CARBPSYN-RXN)
   2 ATP + hydrogencarbonate + L-glutamine + H2O => L-glutamate + carbamoyl phosphate + 2 ADP + phosphate + 2 H+  (cytosol)
   Genes: (c0040) or (c0041)

6. Acetylornithine deacetylase (RXN-7933)
   N-acetyl-L-citrulline + H2O => L-citrulline + acetate  (cytosol)
   Genes: c4916

7. Argininosuccinate synthase (ARGSUCCINSYN-RXN)
   L-aspartate + ATP + L-citrulline => H+ + L-arginino-succinate + diphosphate + AMP  (cytosol)
   Genes: c3929

8. Argininosuccinate lyase (ARGSUCCINLYA-RXN)
   L-arginino-succinate <=> fumarate + L-arginine  (cytosol)
   Genes: c4919

Genes: c4918, c4134, c4919, c3929, c0040, c0041, c4917, c3412, c4916